Pathway: Novobiocin biosynthesis - Thalassotalea sp. LPB0316
KEGG pathway thab00401
Organism: Thalassotalea sp. LPB0316 (Prokaryotes > Bacteria > other Gammaproteobacteria > Thalassotalea)
The steps and any description are KEGG's general ones. This genome's genes are matched to them by orthology.
Class: Metabolism > Biosynthesis of other secondary metabolites

Reactions:
- L-Tyrosine <=> 3-(4-Hydroxyphenyl)pyruvate. L-Tyrosine + 2-Oxoglutarate <=> 3-(4-Hydroxyphenyl)pyruvate + L-Glutamate (R00734, EC 2.6.1.1, 2.6.1.9). Catalysed by aspartate aminotransferase: LP316_02810; histidinol-phosphate aminotransferase: hisC (LP316_09750).
- Prephenate => 3-(4-Hydroxyphenyl)pyruvate. Prephenate + NAD+ <=> 3-(4-Hydroxyphenyl)pyruvate + CO2 + NADH + H+ (R01728, EC 1.3.1.12). Catalysed by chorismate mutase / prephenate dehydrogenase: tyrA (LP316_06525).
